AGORA2 Vibrio sinaloensis AD032: Inositol phosphate metabolism
Organism: Vibrio sinaloensis AD032
3 reactions and 1 gene.

- H2O + 1D-myo-inositol 1-phosphate(2-) → myo-inositol + phosphate in the cytosol. Myo-Inositol 1-Phosphatase (EC 3.1.3.25), encoded by RJ46_RS07580. Rhea 27673; KEGG R01185; MetaNetX MNXR101570.
- H2O + 1D-myo-inositol 3-phosphate(2-) → myo-inositol + phosphate in the cytosol. Myo-Inositol 3-Phosphatase (EC 3.1.3.25), encoded by RJ46_RS07580. Rhea 30742; KEGG R01187; MetaNetX MNXR101574.
- H2O + 1D-myo-inositol 4-phosphate(2-) → myo-inositol + phosphate in the cytosol. Myo-Inositol 4-Phosphatase (EC 3.1.3.25), encoded by RJ46_RS07580. Rhea 30738; KEGG R01186; MetaNetX MNXR101579.